Pentose phosphate pathway in Helicobacter pylori P12
Subsystem of AGORA2 Helicobacter pylori P12, a genome-scale metabolic model of Helicobacter pylori P12, version 2.01. It holds 16 reactions and 12 genes.
Reactions are grouped by the subsystem they have in other AGORA2 strains.

reaction | equation | compartment | EC | gene rule | PMID
arabinose isomerase | D-Arabinose ⇌ D-ribulose | cytoplasm | 5.3.1.3 | - | -
D-ribulokinase (reversible) | ATP + D-ribulose ⇌ ADP + H+ + D-ribulose 5-phosphate(2-) | cytoplasm | 2.7.1.16, 2.7.1.47 | - | -
Ribulose 5-Phosphate 3-Epimerase | D-ribulose 5-phosphate(2-) ⇌ D-xylulose 5-phosphate(2-) | cytoplasm | 5.1.3.1 | HPP12_RS07810 or WP_000861438.1 | -
D-xylulose-5-phosphate:thiamin diphosphate glycolaldehydetransferase | H+ + Thiamine diphosphate + D-xylulose 5-phosphate(2-) ⇌ alpha,beta-Dihydroxyethyl-ThDP + Glyceraldehyde 3-phosphate | cytoplasm | - | WP_012569307.1 | -
Transaldolase | Glyceraldehyde 3-phosphate + Sedoheptulose 7-phosphate ⇌ D-Erythrose 4-phosphate + D-Fructose 6-phosphate | cytoplasm | 2.2.1.2 | 570508.6.1551_41.peg | -
Sedoheptulose 1,7-bisphosphate D-glyceraldehyde-3-phosphate-lyase | Sedoheptulose 1,7-bisphosphate ⇌ Dihydroxyacetone phosphate + D-Erythrose 4-phosphate | cytoplasm | 4.1.2.13 | HPP12_RS00900 | -
Transketolase | D-Erythrose 4-phosphate + D-xylulose 5-phosphate(2-) ⇌ D-Fructose 6-phosphate + Glyceraldehyde 3-phosphate | cytoplasm | 2.2.1.1 | 570508.6.379_42.peg | -
Transketolase | alpha-D-Ribose 5-phosphate + D-xylulose 5-phosphate(2-) ⇌ Glyceraldehyde 3-phosphate + Sedoheptulose 7-phosphate | cytoplasm | 2.2.1.1 | 570508.6.379_42.peg | -
Glucose dehydrogenase (ubiquinone-8 as acceptor), periplasmatic | D-glucose [periplasm] + H2O [periplasm] + Ubiquinone-8 [cytoplasm] → D-gluconate [periplasm] + H+ [periplasm] + Ubiquinol-8 [cytoplasm] | several | - | - | -
gluconokinase | ATP + D-gluconate → 6-Phospho-D-gluconate + ADP + H+ | cytoplasm | 2.7.1.12 | - | -
6-phosphogluconate dehydratase | 6-Phospho-D-gluconate → 2-Dehydro-3-deoxy-D-gluconate 6-phosphate + H2O | cytoplasm | 4.2.1.12 | 570508.6.1116_2.peg | -
2-dehydro-3-deoxy-phosphogluconate aldolase | 2-Dehydro-3-deoxy-D-gluconate 6-phosphate → Glyceraldehyde 3-phosphate + Pyruvate | cytoplasm | 4.1.2.14 | - | -
6-Phosphogluconolactonase | 6-phospho-D-glucono-1,5-lactone + H2O → 6-Phospho-D-gluconate + H+ | cytoplasm | 3.1.1.31 | 570508.6.1118_31.peg | -
Phosphopentomutase | alpha-D-Ribose 1-phosphate ⇌ alpha-D-Ribose 5-phosphate | cytoplasm | 5.4.2.-, 5.4.2.2, 5.4.2.7 | HPP12_RS05835 or WP_001172177.1 | -
Phosphoribosylpyrophosphate Synthetase | ATP + alpha-D-Ribose 5-phosphate ⇌ AMP + H+ + 5-Phospho-alpha-D-ribose 1-diphosphate | cytoplasm | 2.7.6.1 | HPP12_RS03815 or WP_001863453.1 | -
2-Deoxy-D-Ribose 1-Phosphate 1, 5-Phosphomutase Ec:5.4.2.7 | 2-Deoxy-D-ribose 1-phosphate ⇌ 2-deoxy-D-ribose 5-phosphate(2-) | cytoplasm | 5.4.2.7 | WP_001172177.1 or HPP12_RS05835 | -

Genes: 570508.6.1116_2.peg, HPP12_RS00900, 570508.6.1118_31.peg, HPP12_RS05835, WP_001172177.1, HPP12_RS03815, WP_001863453.1, HPP12_RS07810, WP_000861438.1, 570508.6.1551_41.peg, WP_012569307.1, 570508.6.379_42.peg